iCce806 (desmondlun/MOST): Reactions with no subsystem
Organism: an organism or community that the file does not name
6 reactions and 54 genes.

1. cyclic reaction around PSI
   2 ferredoxin reduced form 2Fe 2S type + 2 H+ + Plastoquinone 9 → 2 ferredoxin oxidixed form 2Fe 2S type + Plastoquinol 9  (cytosol)

2. photosystem I Reaction
   4 ferredoxin oxidixed form 2Fe 2S type [cytosol] + 4 Plastocyanin reduced form CuX [cytosol] + 4 Photosystem I photon [extracellular] → 4 ferredoxin reduced form 2Fe 2S type [cytosol] + 4 Plastocyanin oxidized form CuX [cytosol]
   Genes: (cce_0989 and cce_0990 and cce_1747 and cce_1341 and cce_4325 and cce_1290 and cce_1289 and cce_0400 and cce_3963 and cce_4273) or (cce_0989 and cce_0990 and cce_1747 and cce_1341 and cce_4325 and cce_1290 and cce_1289 and cce_0999 and cce_3964 and cce_4273) or (cce_0989 and cce_0990 and cce_1747 and cce_1341 and cce_4325 and cce_1290 and cce_1289 and cce_0999 and cce_3963 and cce_4273) or (cce_0989 and cce_0990 and cce_1747 and cce_1341 and cce_4325 and cce_1290 and cce_1289 and cce_0400 and cce_3964 and cce_4273)

3. ferredoxin NADP reductase, EC 1.18.1.2
   2 ferredoxin reduced form 2Fe 2S type + H+ + Nicotinamide adenine dinucleotide phosphate → 2 ferredoxin oxidixed form 2Fe 2S type + Nicotinamide adenine dinucleotide phosphate reduced  (cytosol)
   Genes: (cce_1665 and cce_0994) or (cce_0654 and cce_0994) or (cce_1607 and cce_0994) or (cce_1606 and cce_0994) or (cce_3176 and cce_0994) or (cce_0571 and cce_0994) or (cce_2106 and cce_0994) or (cce_2108 and cce_0994)

4. plastoquinone plastocyanine oxidoreductase
   4 H+ [cytosol] + 4 Plastocyanin oxidized form CuX [cytosol] + 2 Plastoquinol 9 [cytosol] → 8 H [extracellular] + 4 Plastocyanin reduced form CuX [cytosol] + 2 Plastoquinone 9 [cytosol]
   Genes: (cce_2959 and cce_1383 and cce_2958 and cce_1384 and cce_0590 and cce_3265 and cce_2791) or (cce_2959 and cce_1383 and cce_3410 and cce_1384 and cce_0590 and cce_3265 and cce_2791)

5. photosystem II reaction
   2 H2O [extracellular] + 4 H+ [cytosol] + 4 Photosystem II photon [extracellular] + 2 Plastoquinone 9 [cytosol] → 4 H [extracellular] + O2 [extracellular] + 2 Plastoquinol 9 [cytosol]
   Genes: (cce_3633 and cce_1599 and cce_2792 and cce_3501 and cce_1837 and cce_0659 and cce_0660 and cce_1307 and cce_0860 and cce_3394 and cce_4518 and cce_2572 and cce_0804 and cce_0392 and cce_2625 and cce_2955 and cce_1526 and cce_4680) or (cce_3633 and cce_1599 and cce_2792 and cce_3501 and cce_1837 and cce_0659 and cce_2485 and cce_1307 and cce_0860 and cce_3394 and cce_4518 and cce_2572 and cce_0804 and cce_0392 and cce_2625 and cce_2955 and cce_1526 and cce_4680) or (cce_3633 and cce_1599 and cce_2792 and cce_3411 and cce_1837 and cce_0659 and cce_0660 and cce_1307 and cce_0860 and cce_3394 and cce_4518 and cce_2572 and cce_0804 and cce_0392 and cce_2625 and cce_2955 and cce_1526 and cce_4680) or (cce_3633 and cce_1599 and cce_2792 and cce_3411 and cce_1837 and cce_0659 and cce_2485 and cce_1307 and cce_0860 and cce_3394 and cce_4518 and cce_2572 and cce_0804 and cce_0392 and cce_2625 and cce_2955 and cce_1526 and cce_4680) or (cce_3633 and cce_1599 and cce_2792 and cce_0267 and cce_1837 and cce_0659 and cce_0660 and cce_1307 and cce_0860 and cce_3394 and cce_4518 and cce_2572 and cce_0804 and cce_0392 and cce_2625 and cce_2955 and cce_1526 and cce_4680) or (cce_3633 and cce_1599 and cce_2792 and cce_0267 and cce_1837 and cce_0659 and cce_2485 and cce_1307 and cce_0860 and cce_3394 and cce_4518 and cce_2572 and cce_0804 and cce_0392 and cce_2625 and cce_2955 and cce_1526 and cce_4680) or (cce_3633 and cce_1599 and cce_2792 and cce_3477 and cce_1837 and cce_0659 and cce_0660 and cce_1307 and cce_0860 and cce_3394 and cce_4518 and cce_2572 and cce_0804 and cce_0392 and cce_2625 and cce_2955 and cce_1526 and cce_4680) or (cce_3633 and cce_1599 and cce_2792 and cce_0636 and cce_1837 and cce_0659 and cce_0660 and cce_1307 and cce_0860 and cce_3394 and cce_4518 and cce_2572 and cce_0804 and cce_0392 and cce_2625 and cce_2955 and cce_1526 and cce_4680) or (cce_3633 and cce_1599 and cce_2792 and cce_3477 and cce_1837 and cce_0659 and cce_2485 and cce_1307 and cce_0860 and cce_3394 and cce_4518 and cce_2572 and cce_0804 and cce_0392 and cce_2625 and cce_2955 and cce_1526 and cce_4680) or (cce_3633 and cce_1599 and cce_2792 and cce_0636 and cce_1837 and cce_0659 and cce_2485 and cce_1307 and cce_0860 and cce_3394 and cce_4518 and cce_2572 and cce_0804 and cce_0392 and cce_2625 and cce_2955 and cce_1526 and cce_4680)

6. plastoquinone cytochrome c oxidoreductase
   4 Cytochrome c6 oxidized form FeX [cytosol] + 4 H+ [cytosol] + 2 Plastoquinol 9 [cytosol] → 4 Cytochrome c6 reduced form FeX [cytosol] + 8 H [extracellular] + 2 Plastoquinone 9 [cytosol]
   Genes: (cce_2959 and cce_1383 and cce_2958 and cce_1384 and cce_0589 and cce_3265 and cce_2791) or (cce_2959 and cce_1383 and cce_3410 and cce_1384 and cce_0589 and cce_3265 and cce_2791) or (cce_2959 and cce_1383 and cce_3410 and cce_1384 and cce_1107 and cce_3265 and cce_2791) or (cce_2959 and cce_1383 and cce_3410 and cce_1384 and cce_1107 and cce_3265 and cce_2791)

Genes: cce_1665, cce_0994, cce_0654, cce_1607, cce_1606, cce_3176, cce_0571, cce_2106, cce_2108, cce_2959, cce_1383, cce_2958, cce_1384, cce_0589, cce_3265, cce_2791, cce_3410, cce_1107, cce_0590, cce_3633, cce_1599, cce_2792, cce_3501, cce_1837, cce_0659, cce_0660, cce_1307, cce_0860, cce_3394, cce_4518, cce_2572, cce_0804, cce_0392, cce_2625, cce_2955, cce_1526, cce_4680, cce_2485, cce_3411, cce_0267, cce_3477, cce_0636, cce_0989, cce_0990, cce_1747, cce_1341, cce_4325, cce_1290, cce_1289, cce_0400, cce_3963, cce_4273, cce_0999, cce_3964